Cardiolipin Biosynthesis CL(14:0/17:0/i-21:0/a-25:0) (SMP0200500)

Organism: Homo sapiens
Category: Metabolite Pathway / Metabolic

Summary
Cardiolipin (CL) is an important component of the inner mitochondrial membrane where it constitutes about 20% of the total lipid composition. It is essential for the optimal function of numerous enzymes that are involved in mitochondrial energy metabolism (Wikipedia). Cardiolipin biosynthesis occurs mainly in the mitochondria, but there also exists an alternative synthesis route for CDP-diacylglycerol that takes place in the endoplasmic reticulum. This second route may supplement this pathway. All membrane-localized enzymes are coloured dark green in the image. First, dihydroxyacetone phosphate (or glycerone phosphate) from glycolysis is used by the cytosolic enzyme glycerol-3-phosphate dehydrogenase [NAD(+)] to synthesize sn-glycerol 3-phosphate. Second, the mitochondrial outer membrane enzyme glycerol-3-phosphate acyltransferase esterifies an acyl-group to the sn-1 position of sn-glycerol 3-phosphate to form 1-acyl-sn-glycerol 3-phosphate (lysophosphatidic acid or LPA). Third, the enzyme 1-acyl-sn-glycerol-3-phosphate acyltransferase converts LPA into phosphatidic acid (PA or 1,2-diacyl-sn-glycerol 3-phosphate) by esterifying an acyl-group to the sn-2 position of the glycerol backbone. PA is then transferred to the inner mitochondrial membrane to continue cardiolipin synthesis. Fourth, magnesium-dependent phosphatidate cytidylyltransferase catalyzes the conversion of PA into CDP-diacylglycerol. Fifth, CDP-diacylglycerol--glycerol-3-phosphate 3-phosphatidyltransferase synthesizes phosphatidylglycerophosphate (PGP). Sixth, phosphatidylglycerophosphatase and protein-tyrosine phosphatase dephosphorylates PGP to form phosphatidylglycerol (PG). Last, cardiolipin synthase catalyzes the synthesis of cardiolipin by transferring a phosphatidyl group from a second CDP-diacylglycerol to PG. It requires a divalent metal cation cofactor.

Proteins
Glycerol-3-phosphate dehydrogenase [NAD(+)], cytoplasmic (GPD1, P21695); 1-Acyl-sn-glycerol-3-phosphate acyltransferase epsilon (AGPAT5, Q9NUQ2); Phosphatidate cytidylyltransferase 2 (CDS2, O95674); CDP-diacylglycerol--glycerol-3-phosphate 3-phosphatidyltransferase, mitochondrial (PGS1, Q32NB8); Phosphatidylglycerophosphatase and protein-tyrosine phosphatase 1 (PTPMT1, Q8WUK0); Cardiolipin synthase (CRLS1, Q9UJA2); Glycerol-3-phosphate acyltransferase

Genes in the diagram
GPAM

Metabolites
CDP-DG(i-21:0/a-25:0); Coenzyme A; Cytidine monophosphate; Cytidine triphosphate; Dihydroxyacetone phosphate; Glycerol 3-phosphate; Heptadecanoyl-CoA; Hydrogen Ion; LysoPA(14:0/0:0); NAD; NADH; PG(16:0/16:0); PGP(14:0/17:0); Phosphate; Pyrophosphate; Tetradecanoyl-CoA ; Water

Reactions among these elements
1. Dihydroxyacetone phosphate + NADH => Glycerol 3-phosphate + NAD; enzyme: Glycerol-3-phosphate dehydrogenase [NAD(+)], cytoplasmic (GPD1)
2. Tetradecanoyl-CoA  + Glycerol 3-phosphate => Coenzyme A + LysoPA(14:0/0:0); enzyme: Glycerol-3-phosphate acyltransferase (GPAM), glycerol-3-phosphate acyltransferase

References
PMID 16678169, PMID 21173190, PMID 22409430, PMID 16460752, PMID 24549054, PMID 7772607, PMID 14702039, PMID 17974005